2702.435 (emmamglass/bacterialvaginosis_interactions): Galactose metabolism
Organism: Gardnerella vaginalis
6 reactions and 17 genes.
The model file names no subsystems; reactions are grouped by the subsystem or pathway that their identifiers have in BiGG, VMH, KEGG or MetaCyc, so a group may be only a fragment of its pathway.
Identifiers like gvh:HMPREF9231_1385 are KEGG genes, often of other species, which seem to stand in for this genome's matching genes.

- beta-Lactose + H2O <-> beta D-Galactose + ALPHA-D-GLUCOSE in the cytosol. Lactose galactohydrolase (EC 3.2.1.108), encoded by gvh:HMPREF9231_1385 or gvg:HMPREF0421_21246 or gvg:HMPREF0421_21247 or tit:Thit_0052 or alus:STSP2_02529 or lrs:PX52LOC_03356.
- Sucrose + H2O <-> D-Fructose + ALPHA-D-GLUCOSE in the cytosol. Sucrose Alpha-Glucohydrolase (EC 3.2.1.10, 3.2.1.20, 3.2.1.26), encoded by ane:AN27039_2097 or gvg:HMPREF0421_20204 or gwc:GWCH70_0704 or bfr:BF1397.
- UDP-glucose <-> UDP-galactose in the cytosol. 4-epimerase (EC 5.1.3.2), encoded by con:TQ29_09885 or gvg:HMPREF0421_21174.
- UDP-galactose <-> UDP-D-galacto-1,4-furanose in the cytosol. UDP-D-galactopyranose furanomutase (EC 5.4.99.9), encoded by lacy:A4V08_23345 or gvg:HMPREF0421_20414.
- D-Galactose 1-phosphate + UDP-glucose <-> UDP-galactose + Glucose-1-phosphate in the cytosol. UDPglucose:alpha-D-galactose-1-phosphate uridylyltransferase (EC 2.7.7.12), encoded by gvg:HMPREF0421_21183 or gvh:HMPREF9231_0439.
- ATP + Galactose <-> ADP + H+ + D-Galactose 1-phosphate in the cytosol. ATP:D-galactose 1-phosphotransferase (EC 2.7.1.6), encoded by gvg:HMPREF0421_21182.